model_modified (SysBioChalmers/EnzymeConstrained_humanModels): Pentose and glucuronate interconversions
Organism: Homo sapiens
12 reactions and 10 genes.

1. HMR_4592, EC 1.1.1.21
   D-xylose + H+ + NADPH ⇌ NADP+ + xylitol  (cytosol)
   Genes: AKR1B1

2. HMR_4591, EC 1.1.1.15
   NAD+ + xylitol → H+ + L-xylulose + NADH  (cytosol)
   Genes: MECR
   Evidence: PMID 13373783

3. HMR_4590, EC 1.1.1.10
   H+ + L-xylulose + NADPH → NADP+ + xylitol  (cytosol)
   Genes: DCXR
   Evidence: PMID 28341, 4397414, 6821187

4. HMR_4593, EC 1.1.1.9
   NAD+ + xylitol → D-xylulose + H+ + NADH  (cytosol)
   Genes: SORD

5. HMR_4595, EC 2.7.1.17
   ADP + D-xylulose-5-phosphate + H+ ⇌ ATP + D-xylulose  (cytosol)
   Genes: XYLB

6. HMR_8342
   H+ + L-xylulose + NADH ⇌ L-arabitol + NAD+  (cytosol)

7. HMR_8341, EC 1.1.1.21, 1.1.1.2
   H+ + L-arabinose + NADPH → L-arabitol + NADP+  (cytosol)
   Genes: AKR7A2 or AKR1B1 or AKR1A1

8. HMR_8344
   glucuronate + H+ + NADPH ⇌ L-gulonate + NADP+  (endoplasmic reticulum)
   Genes: AKR1A1

9. HMR_8352
   3-dehydro-L-gulonate + H+ + NADH ⇌ L-gulonate + NAD+  (cytosol)
   Genes: CRYL1

10. HMR_6537, EC 1.1.1.2
   glucuronate + H+ + NADPH ⇌ L-gulonate + NADP+  (cytosol)
   Genes: AKR1A1
   Evidence: PMID 1748675

11. HMR_8727, EC 2.4.1.117
   H2O + UDP-glucuronate → D-glucuronate 1-phosphate + 2 H+ + UMP  (cytosol)
   Genes: ALG5

12. HMR_8729, EC 4.1.1.35
   H2O + UDP-glucuronate → glucuronate + H+ + UDP  (cytosol)
   Genes: UXS1

Genes: DCXR, MECR, AKR1B1, SORD, XYLB, AKR7A2, AKR1A1, CRYL1, ALG5, UXS1